SalbSEED (Salb-GEM): Thiamine metabolism
Organism: Streptomyces albus J1074
8 reactions and 6 genes.
The model file names no subsystems; reactions are grouped by the subsystem or pathway that their identifiers have in BiGG, VMH, KEGG or MetaCyc, so a group may be only a fragment of its pathway.

- Glycine → 3 H+ + Iminoglycine in the cytosol_0. glycine oxidase (EC 1.4.3.19), encoded by XNR_4771.
- H2O + Thiamin → H+ + Toxopyrimidine + 4-Methyl-5--2-hydroxyethyl-thiazole in the cytosol_0. Thiamin hydrolase (EC 3.5.99.2), encoded by XNR_1569.
- ATP + Toxopyrimidine ⇌ ADP + H+ + 4-Amino-5-phosphomethyl-2-methylpyrimidine in the cytosol_0. ATP:4-amino-5-hydroxymethyl-2-methylpyrimidine 5-phosphotransferase (EC 2.7.1.49), encoded by XNR_1243.
- ATP + H+ + 4-Amino-5-phosphomethyl-2-methylpyrimidine ⇌ ADP + 4-Amino-2-methyl-5-diphosphomethylpyrimidine in the cytosol_0. ATP:4-amino-2-methyl-5-phosphomethylpyrimidine phosphotransferase (EC 2.7.4.7), encoded by XNR_1243.
- 4-Methyl-5--2-phosphoethyl-thiazole + 4-Amino-2-methyl-5-diphosphomethylpyrimidine ⇌ PPi + Thiamine phosphate in the cytosol_0. 2 methyl 4 amino 5 hydroxymethylpyrimidine diphosphate 4 methyl 5 2 phosphoethyl thiazole 2 methyl 4 aminopyridine 5 methenyltransferase c (EC 2.5.1.3), encoded by XNR_4774.
- ATP + H+ + Thiamine phosphate ⇌ ADP + TPP in the cytosol_0. ATP:thiamin-phosphate phosphotransferase (EC 2.7.4.16), encoded by XNR_1244.
- Pyruvate + H+ + Glyceraldehyde3-phosphate → CO2 + 1-deoxy-D-xylulose5-phosphate in the cytosol_0. 1-Deoxy-D-xylulose-5-phosphate pyruvate-lyase (carboxylating) (EC 2.2.1.7), encoded by XNR_0772.
- Thiamin + ATP → H+ + AMP + TPP in the cytosol_0. ATP thiamine diphosphotransferase c (EC 2.7.6.2), encoded by unknown gene.